One subsystem of R_gnavus (DriesClose/Validation-PaRMMoSaHN), a genome-scale metabolic model of an organism or community that the file does not name: 22 reactions and 1 gene.

1. ATP:cytidine 5'-phosphotransferase, EC 2.7.1.48
   ATP + Cytidine => H+ + ADP + CMP  (cytosol)
   Genes: BPNJPA_11575

2. UTP:cytidine 5'-phosphotransferase, EC 2.7.1.48
   UTP + Cytidine => H+ + UDP + CMP  (cytosol)
   Genes: BPNJPA_11575

3. GTP:cytidine 5'-phosphotransferase, EC 2.7.1.48
   GTP + Cytidine => H+ + GDP + CMP  (cytosol)
   Genes: BPNJPA_11575

4. ITP:cytidine 5'-phosphotransferase, EC 2.7.1.48
   Cytidine + ITP => H+ + CMP + IDP  (cytosol)
   Genes: BPNJPA_11575

5. dATP:cytidine 5'-phosphotransferase, EC 2.7.1.48
   Cytidine + dATP => H+ + CMP + dADP  (cytosol)
   Genes: BPNJPA_11575

6. Cytidine aminohydrolase, EC 3.5.4.5, 3.5.4.14
   H2O + H+ + Cytidine => NH3 + Uridine  (cytosol)

7. ATP:uridine 5'-phosphotransferase, EC 2.7.1.48
   ATP + Uridine => H+ + ADP + UMP  (cytosol)
   Genes: BPNJPA_11575

8. UTP:uridine 5'-phosphotransferase, EC 2.7.1.48
   UTP + Uridine => H+ + UDP + UMP  (cytosol)
   Genes: BPNJPA_11575

9. GTP:uridine 5'-phosphotransferase, EC 2.7.1.48
   GTP + Uridine => H+ + UMP + GDP  (cytosol)
   Genes: BPNJPA_11575

10. ITP:uridine 5'-phosphotransferase, EC 2.7.1.48
   ITP + Uridine => H+ + UMP + IDP  (cytosol)
   Genes: BPNJPA_11575

11. dATP:uridine 5'-phosphotransferase, EC 2.7.1.48
   Uridine + dATP => H+ + UMP + dADP  (cytosol)
   Genes: BPNJPA_11575

12. dGTP:uridine 5'-phosphotransferase, EC 2.7.1.48
   Uridine + dGTP => H+ + UMP + dGDP  (cytosol)
   Genes: BPNJPA_11575

13. dTTP:uridine 5'-phosphotransferase, EC 2.7.1.48
   Uridine + TTP => H+ + UMP + dTDP  (cytosol)
   Genes: BPNJPA_11575

14. dCTP:uridine 5'-phosphotransferase, EC 2.7.1.48
   Uridine + dCTP => H+ + UMP + dCDP  (cytosol)
   Genes: BPNJPA_11575

15. dUTP:uridine 5'-phosphotransferase, EC 2.7.1.48
   Uridine + dUTP => H+ + UMP + dUDP  (cytosol)
   Genes: BPNJPA_11575

16. dGTP:cytidine 5'-phosphotransferase, EC 2.7.1.48
   Cytidine + dGTP => H+ + CMP + dGDP  (cytosol)
   Genes: BPNJPA_11575

17. dTTP:cytidine 5'-phosphotransferase, EC 2.7.1.48
   Cytidine + TTP => H+ + CMP + dTDP  (cytosol)
   Genes: BPNJPA_11575

18. dCTP:cytidine 5'-phosphotransferase, EC 2.7.1.48
   Cytidine + dCTP => H+ + CMP + dCDP  (cytosol)
   Genes: BPNJPA_11575

19. dUTP:cytidine 5'-phosphotransferase, EC 2.7.1.48
   Cytidine + dUTP => H+ + CMP + dUDP  (cytosol)
   Genes: BPNJPA_11575

20. Deoxycytidine aminohydrolase, EC 3.5.4.5, 3.5.4.14
   H2O + H+ + Deoxycytidine => NH3 + Deoxyuridine  (cytosol)

21. 5'-deoxy-5-fluorocytidine aminohydrolase, EC 3.5.4.5, 3.5.4.14
   H2O + H+ + 5'-Deoxy-5-fluorocytidine => NH3 + Doxifluridine  (cytosol)

22. ATP:5-fluorouridine 5'-phosphotransferase, EC 2.7.1.48
   ATP + 5-Fluorouridine => ADP + 5-Fluorouridine monophosphate  (cytosol)
   Genes: BPNJPA_11575

Subsystem: pyrimidine ribonucleosides salvage I